One subsystem of 1348662.3 (emmamglass/PATHGENN), a genome-scale metabolic model of Corynebacterium argentoratense DSM 44202: 6 reactions and 1 gene.
The model file names no subsystems; reactions are grouped by the subsystem or pathway that their identifiers have in BiGG, VMH, KEGG or MetaCyc, so a group may be only a fragment of its pathway.
Gene identifiers with a prefix, such as caz:CARG_04155, appear to be sequence matches in KEGG and can belong to other species.

reaction | equation | compartment | EC | gene rule | PMID
2-(2'-methylthio)ethylmalate hydroxymutase | 2-(2'-Methylthio)ethylmalate ⇌ 3-(2'-Methylthio)ethylmalate | cytosol | 5.4.4.- | caz:CARG_04155 | -
2-(3'-methylthio)heptylmalate hydroxymutase | 2-(7'-Methylthio)heptylmalate ⇌ 3-(7'-Methylthio)heptylmalate | cytosol | 5.4.4.- | caz:CARG_04155 | -
2-(3'-methylthio)butylmalate hydroxymutase | 2-(4'-Methylthio)butylmalate ⇌ 3-(4'-Methylthio)butylmalate | cytosol | 5.4.4.- | caz:CARG_04155 | -
2-(3'-methylthio)pentylmalate hydroxymutase | 2-(5'-Methylthio)pentylmalate ⇌ 3-(5'-Methylthio)pentylmalate | cytosol | 5.4.4.- | caz:CARG_04155 | -
2-(3'-methylthio)hexylmalate hydroxymutase | 2-(6'-Methylthio)hexylmalate ⇌ 3-(6'-Methylthio)hexylmalate | cytosol | 5.4.4.- | caz:CARG_04155 | -
2-(3'-methylthio)propylmalate hydroxymutase | 2-(3'-Methylthio)propylmalate ⇌ 3-(3'-Methylthio)propylmalate | cytosol | 5.4.4.- | caz:CARG_04155 | -

Subsystem: Glucosinolate biosynthesis